One subsystem of ecoli_k12-draft (kshitijtandon/fisabio-gapseq-workshop), a genome-scale metabolic model of an organism or community that the file does not name: 15 reactions and 7 genes.

1. Adenosine:phosphate alpha-D-ribosyltransferase, EC 2.4.2.1
   Phosphate + Adenosine <=> Adenine + Ribose 1-phosphate  (cytosol)
   Genes: NP_416902.1 or NP_417084.1 or NP_418801.1
   KEGG R01561; MetaNetX MNXR103343

2. AMP:diphosphate phospho-D-ribosyltransferase, EC 2.4.2.7
   Adenine + PRPP => PPi + H+ + AMP  (cytosol)
   Genes: NP_414667.4 or NP_415002.1
   KEGG R00190; MetaNetX MNXR95482

3. Deoxyadenosine:orthophosphate ribosyltransferase, EC 2.4.2.1
   Phosphate + Deoxyadenosine <=> Adenine + deoxyribose-1-phosphate  (cytosol)
   Genes: NP_416902.1 or NP_417084.1 or NP_418801.1
   KEGG R02557; MetaNetX MNXR103344

4. Deoxyguanosine:orthophosphate ribosyltransferase, EC 2.4.2.1
   Phosphate + Deoxyguanosine <=> Guanine + deoxyribose-1-phosphate  (cytosol)
   Genes: NP_416902.1 or NP_417084.1 or NP_418799.1 or NP_418801.1
   KEGG R01969; MetaNetX MNXR103346

5. GMP:diphosphate 5-phospho-alpha-D-ribosyltransferase, EC 2.4.2.22
   PRPP + Guanine => PPi + H+ + GMP  (cytosol)
   Genes: NP_414667.4 or NP_414773.1 or NP_415002.1
   KEGG R01229; MetaNetX MNXR100409

6. guanosine:phosphate alpha-D-ribosyltransferase, EC 2.4.2.1
   Phosphate + Guanosine <=> Ribose 1-phosphate + Guanine  (cytosol)
   Genes: NP_416902.1 or NP_417084.1 or NP_418801.1
   KEGG R02147; MetaNetX MNXR103345

7. inosine:phosphate alpha-D-ribosyltransferase, EC 2.4.2.1
   Phosphate + Inosine <=> Ribose 1-phosphate + HYXN  (cytosol)
   Genes: NP_416902.1 or NP_417084.1 or NP_418801.1
   KEGG R01863; MetaNetX MNXR103347

8. Deoxyinosine:orthophosphate ribosyltransferase, EC 2.4.2.1
   Phosphate + Deoxyinosine <=> HYXN + deoxyribose-1-phosphate  (cytosol)
   Genes: NP_416902.1 or NP_417084.1 or NP_418799.1 or NP_418801.1
   KEGG R02748; MetaNetX MNXR103348

9. deoxyuridine:orthophosphate 2-deoxy-D-ribosyltransferase, EC 2.4.2.1
   Phosphate + Deoxyuridine <=> Uracil + deoxyribose-1-phosphate  (cytosol)
   Genes: NP_416902.1 or NP_417084.1 or NP_418799.1 or NP_418801.1
   KEGG R02484; MetaNetX MNXR97818

10. purine-nucleoside:phosphate ribosyltransferase, EC 2.4.2.1
   Phosphate + Nebularine <=> Ribose 1-phosphate + Purine  (cytosol)
   Genes: NP_416902.1 or NP_417084.1 or NP_418801.1
   KEGG R08368; MetaNetX MNXR103350

11. N-Ribosylnicotinamide:orthophosphate ribosyltransferase, EC 2.4.2.1
   Phosphate + N-Ribosylnicotinamide => H+ + Ribose 1-phosphate + Nicotinamide  (cytosol)
   Genes: NP_416902.1 or NP_417084.1 or NP_418801.1
   KEGG R02294; MetaNetX MNXR103048

12. Nicotinate D-ribonucleoside:orthophosphate ribosyltransferase, EC 2.4.2.1
   Phosphate + Nicotinate D-ribonucleoside => H+ + Ribose 1-phosphate + Niacin  (cytosol)
   Genes: NP_416902.1 or NP_417084.1 or NP_418801.1
   KEGG R02295; MetaNetX MNXR102011

13. Xanthosine:orthophosphate ribosyltransferase, EC 2.4.2.1
   Phosphate + Xanthosine => Ribose 1-phosphate + XAN  (cytosol)
   Genes: NP_416902.1 or NP_417084.1 or NP_418801.1
   KEGG R02297; MetaNetX MNXR103349

14. 1-(5'-Phosphoribosyl)-5-amino-4-imidazolecarboxamide:pyrophosphate phosphoribosyltransferase, EC 2.4.2.7
   PRPP + 5-Amino-4-imidazolecarboxyamide => PPi + H+ + AICAR  (cytosol)
   Genes: NP_415002.1
   KEGG R04378; MetaNetX MNXR95483

15. adenine phosphoribosyltransferase, EC 2.4.2.7
   PPi + H+ + AICAR <=> PRPP + C04051  (cytosol)
   Genes: NP_415002.1
   KEGG R04378; MetaNetX MNXR95483

Genes: NP_414667.4, NP_415002.1, NP_414773.1, NP_416902.1, NP_417084.1, NP_418801.1, NP_418799.1

Subsystem: adenine and adenosine salvage I